One subsystem of bin_066 (David-Lee86/min-com-choc), a genome-scale metabolic model of an organism or community that the file does not name: 4 reactions and 3 genes.

reaction | equation | compartment | EC | gene rule | PMID
Protocatechuate:oxygen 3,4-oxidoreductase (decyclizing) | dioxygen + protocatechuate -> 2 H+ + 3-carboxy-cis,cis-muconate | cytosol | - | - | -
2-Carboxy-2,5-dihydro-5-oxofuran-2-acetate lyase (decyclizing) | H+ + 3-carboxy-cis,cis-muconate -> (2-carboxy-2,5-dihydro-5-oxofuran-2-yl)-acetate | cytosol | - | bin_066_contig20_21874_23235_- | -
4-Carboxymuconolactone carboxy-lyase | H+ + (2-carboxy-2,5-dihydro-5-oxofuran-2-yl)-acetate -> CO2 + (4,5-dihydro-5-oxofuran-2-yl)-acetate | cytosol | - | (bin_066_contig32_43310_43627_-) or (bin_066_contig20_323507_323854_-) | -
4-Carboxymethylbut-3-en-4-olide enol-lactonohydrolase | H2O + (4,5-dihydro-5-oxofuran-2-yl)-acetate -> H+ + 3-oxoadipate | cytosol | - | - | -

Genes: bin_066_contig32_43310_43627_-, bin_066_contig20_323507_323854_-, bin_066_contig20_21874_23235_-

Subsystem: protocatechuate degradation II (ortho-cleavage pathway)